One subsystem of AGORA2 Treponema denticola ATCC 35404, a genome-scale metabolic model of Treponema denticola ATCC 35404, version 2.01: 19 reactions.

- chorismate → 4-hydroxybenzoate + Pyruvate in the cytosol. Chorismate pyruvate lyase (EC 4.1.3.40), no gene assigned.
- 4-hydroxybenzoate + all-trans-Octaprenyl diphosphate → 3-Octaprenyl-4-hydroxybenzoate + Diphosphate in the cytosol. Hydroxybenzoate octaprenyltransferase (EC 2.5.1.39), no gene assigned.
- 3-Octaprenyl-4-hydroxybenzoate + H+ → 2-Octaprenylphenol + CO2 in the cytosol. Octaprenyl-hydroxybenzoate decarboxylase (EC 4.1.1.-), no gene assigned.
- 2-Octaprenylphenol + 2 ATP + 3 H2O + NAD+ → 2-Octaprenyl-6-hydroxyphenol + 2 ADP + 3 H+ + NADH + 2 phosphate in the cytosol. 2-Octaprenylphenol hydroxylase (anaerobic), no gene assigned.
- 2-Octaprenyl-6-hydroxyphenol + S-Adenosyl-L-methionine → 2-Octaprenyl-6-methoxyphenol + S-Adenosyl-L-homocysteine + H+ in the cytosol. 2-octaprenyl-6-hydroxyphenol methylase (EC 2.1.1.222, 2.1.1.64), no gene assigned.
- 2-Octaprenyl-6-methoxyphenol + 2 ATP + 3 H2O + NAD+ → 2-Octaprenyl-6-methoxy-1,4-benzoquinol + 2 ADP + 3 H+ + NADH + 2 phosphate in the cytosol. 2-octaprenyl-6-methoxyphenol hydroxylase (anaerobic) (EC 1.14.13.-), no gene assigned.
- 2-Octaprenyl-6-methoxy-1,4-benzoquinol + S-Adenosyl-L-methionine → 2-Octaprenyl-3-methyl-6-methoxy- 1,4-benzoquinol + S-Adenosyl-L-homocysteine + H+ in the cytosol. 2-Octaprenyl-6-methoxy-benzoquinol methylase (EC 2.1.1.201), no gene assigned.
- 2-Octaprenyl-3-methyl-6-methoxy- 1,4-benzoquinol + 2 ATP + 3 H2O + NAD+ → 2-Octaprenyl-3-methyl-5-hydroxy-6-methoxy-1,4-benzoquinol + 2 ADP + 3 H+ + NADH + 2 phosphate in the cytosol. 2-Octaprenyl-3-methyl-6-methoxy-1,4-benzoquinol hydroxylase (anaerobic) (EC 1.14.13.-), no gene assigned.
- 2-Octaprenyl-3-methyl-5-hydroxy-6-methoxy-1,4-benzoquinol + S-Adenosyl-L-methionine → S-Adenosyl-L-homocysteine + H+ + Ubiquinol-8 in the cytosol. 3-Dimethylubiquinonol 3-methyltransferase (EC 2.1.1.64), no gene assigned.
- S-Adenosyl-L-homocysteine + H+ + Menaquinone 7 → 2-Demethylmenaquinone 7 + S-Adenosyl-L-methionine in the cytosol. S-adenosylmethione:2-demthylmenaquinone methyltransferase (menaquinone 7), reversed (EC 2.1.1.163), no gene assigned.
- 2-Demethylmenaquinone 7 + CO2 + NADH + Diphosphate → 1,4-Dihydroxy-2-naphthoate + all-trans-Heptaprenyl diphosphate + NAD+ in the cytosol. 1,4-dihydroxy-2-naphthoate polyprenyltransferase (EC 2.5.1.74), no gene assigned.
- 1,4-Dihydroxy-2-naphthoate + H+ + all-trans-Octaprenyl diphosphate → 2-Demethylmenaquinol 8 + CO2 + Diphosphate in the cytosol. 1,4-dihydroxy-2-naphthoate octaprenyltransferase (EC 2.5.1.74), no gene assigned.
- 2-Demethylmenaquinone 8 + S-Adenosyl-L-methionine → S-Adenosyl-L-homocysteine + H+ + Menaquinone 8 in the cytosol. S-adenosylmethione:2-demthylmenaquinone methyltransferase (menaquinone 8), no gene assigned.
- 2-Demethylmenaquinone 8 + S-Adenosyl-L-methionine ⇌ S-Adenosyl-L-homocysteine + H+ + Menaquinone 8 in the cytosol. S-adenosylmethione:2-demthylmenaquinone methyltransferase (menaquinone 8), no gene assigned.
- 2-Oxoglutarate + H+ + Isochorismate ⇌ 2-Succinyl-6-hydroxy-2,4-cyclohexadiene-1-carboxylate + CO2 + Pyruvate in the cytosol. 2 succinyl 6 hydroxy 2 4 cyclohexadiene 1 carboxylate synthase (EC 4.2.99.20, 2.2.1.9), no gene assigned.
- 2-Succinyl-6-hydroxy-2,4-cyclohexadiene-1-carboxylate → H2O + o-Succinylbenzoate in the cytosol. O-succinylbenzoate-CoA synthase (EC 4.2.1.-), no gene assigned.
- ATP + CoA + o-Succinylbenzoate → AMP + Diphosphate + O-Succinylbenzoyl-CoA in the cytosol. o-succinylbenzoate-CoA ligase (EC 6.2.1.26), no gene assigned.
- O-Succinylbenzoyl-CoA → CoA + 1,4-Dihydroxy-2-naphthoate in the cytosol. naphthoate synthase (EC 4.1.3.36), no gene assigned.
- chorismate ⇌ Isochorismate in the cytosol. isochorismate synthase (EC 5.4.99.6), no gene assigned.

Subsystem: Ubiquinone and other terpenoid-quinone biosynthesis